Biosynthesis of nucleotide sugars - Mesorhizobium sp. Pch-S
KEGG pathway mesp01250
Organism: Mesorhizobium sp. Pch-S (Prokaryotes > Bacteria > Alphaproteobacteria > Mesorhizobium)
The steps and any description are KEGG's general ones. This genome's genes are matched to them by orthology.
Class: Pathway map

UDP-MurNAc biosynthesis, Fru-6P => UDP-MurNAc (module M00995, complete in this genome)
1. D-Fructose 6-phosphate => D-Glucosamine 6-phosphate. L-Glutamine + D-Fructose 6-phosphate <=> L-Glutamate + D-Glucosamine 6-phosphate (R00768, EC 2.6.1.16). Catalysed by glutamine---fructose-6-phosphate transaminase (isomerizing): glmS (C1M53_00185), C1M53_10665.
2. D-Glucosamine 6-phosphate => alpha-D-Glucosamine 1-phosphate. alpha-D-Glucosamine 1-phosphate <=> D-Glucosamine 6-phosphate (R02060, EC 5.4.2.10). Catalysed by phosphoglucosamine mutase: C1M53_13640.
3. alpha-D-Glucosamine 1-phosphate => N-Acetyl-alpha-D-glucosamine 1-phosphate. Acetyl-CoA + alpha-D-Glucosamine 1-phosphate <=> CoA + N-Acetyl-alpha-D-glucosamine 1-phosphate (R05332, EC 2.3.1.157). Catalysed by bifunctional UDP-N-acetylglucosamine pyrophosphorylase / glucosamine-1-phosphate N-acetyltransferase: glmU (C1M53_00190).
4. N-Acetyl-alpha-D-glucosamine 1-phosphate => UDP-N-acetyl-alpha-D-glucosamine. UTP + N-Acetyl-alpha-D-glucosamine 1-phosphate <=> Diphosphate + UDP-N-acetyl-alpha-D-glucosamine (R00416, EC 2.7.7.23). Catalysed by bifunctional UDP-N-acetylglucosamine pyrophosphorylase / glucosamine-1-phosphate N-acetyltransferase: glmU.
5. UDP-N-acetyl-alpha-D-glucosamine => UDP-N-acetyl-3-(1-carboxyvinyl)-D-glucosamine. Phosphoenolpyruvate + UDP-N-acetyl-alpha-D-glucosamine <=> UDP-N-acetyl-3-(1-carboxyvinyl)-D-glucosamine + Orthophosphate (R00660, EC 2.5.1.7). Catalysed by UDP-N-acetylglucosamine 1-carboxyvinyltransferase: murA (C1M53_05640).
6. UDP-N-acetyl-3-(1-carboxyvinyl)-D-glucosamine => UDP-N-acetylmuramate. UDP-N-acetylmuramate + NAD+ <=> UDP-N-acetyl-3-(1-carboxyvinyl)-D-glucosamine + NADH + H+ (R03191, EC 1.3.1.98). Catalysed by UDP-N-acetylmuramate dehydrogenase: C1M53_22465. Alternatively: UDP-N-acetylmuramate + NADP+ <=> UDP-N-acetyl-3-(1-carboxyvinyl)-D-glucosamine + NADPH + H+ (R03192, EC 1.3.1.98). Catalysed by UDP-N-acetylmuramate dehydrogenase: C1M53_22465.

ADP-LDmanHep biosynthesis, sedoheptulose-7P => ADP-LDmanHep (module M00064, complete in this genome)
1. Sedoheptulose 7-phosphate <=> D-glycero-beta-D-manno-Heptose 7-phosphate (R05645, EC 5.3.1.28). Catalysed by D-sedoheptulose 7-phosphate isomerase: C1M53_20395.
2. D-glycero-beta-D-manno-Heptose 7-phosphate => D-glycero-beta-D-manno-Heptose 1,7-bisphosphate. ATP + D-glycero-beta-D-manno-Heptose 7-phosphate <=> ADP + D-glycero-beta-D-manno-Heptose 1,7-bisphosphate (R05646, EC 2.7.1.167). Catalysed by D-beta-D-heptose 7-phosphate kinase / D-beta-D-heptose 1-phosphate adenosyltransferase: C1M53_20390.
3. D-glycero-beta-D-manno-Heptose 1,7-bisphosphate => D-glycero-beta-D-manno-Heptose 1-phosphate. D-glycero-beta-D-manno-Heptose 1,7-bisphosphate + H2O <=> D-glycero-beta-D-manno-Heptose 1-phosphate + Orthophosphate (R05647, EC 3.1.3.82). Catalysed by D-glycero-D-manno-heptose 1,7-bisphosphate phosphatase: C1M53_20400.
4. D-glycero-beta-D-manno-Heptose 1-phosphate => ADP-D-glycero-beta-D-manno-heptose. ATP + D-glycero-beta-D-manno-Heptose 1-phosphate <=> Diphosphate + ADP-D-glycero-beta-D-manno-heptose (R05644, EC 2.7.7.70). Catalysed by D-beta-D-heptose 7-phosphate kinase / D-beta-D-heptose 1-phosphate adenosyltransferase: C1M53_20390.
5. ADP-D-glycero-beta-D-manno-heptose <=> ADP-L-glycero-beta-D-manno-heptose (R05176, EC 5.1.3.20). Catalysed by ADP-L-glycero-D-manno-heptose 6-epimerase: C1M53_20385.

UDP-Glc biosynthesis, Glc => UDP-Glc (module M00549, complete in this genome)
1. alpha-D-Glucose => alpha-D-Glucose 6-phosphate. ATP + alpha-D-Glucose <=> ADP + alpha-D-Glucose 6-phosphate (R01786, EC 2.7.1.2). Catalysed by glucokinase: C1M53_10475.
2. alpha-D-Glucose 6-phosphate => D-Glucose 1-phosphate. D-Glucose 1-phosphate <=> alpha-D-Glucose 6-phosphate (R00959, EC 5.4.2.2). Catalysed by phosphoglucomutase: C1M53_01060; phosphomannomutase / phosphoglucomutase: C1M53_01000.
3. D-Glucose 1-phosphate => UDP-glucose. UTP + D-Glucose 1-phosphate <=> Diphosphate + UDP-glucose (R00289, EC 2.7.7.9). Catalysed by UTP--glucose-1-phosphate uridylyltransferase: C1M53_12885, galU (C1M53_17955).

UDP-Xyl/L-Ara biosynthesis, UDP-Glc => UDP-Xyl => UDP-L-Ala (module M00997, complete in this genome)
1. UDP-glucose => UDP-glucuronate. UDP-glucose + H2O + 2 NAD+ <=> UDP-glucuronate + 2 NADH + 2 H+ (R00286, EC 1.1.1.22). Catalysed by UDPglucose 6-dehydrogenase: C1M53_01210, C1M53_17215.
2. UDP-glucuronate => UDP-D-xylose. UDP-glucuronate <=> UDP-D-xylose + CO2 (R01384, EC 4.1.1.35). Catalysed by UDP-glucuronate decarboxylase: C1M53_17200.
3. UDP-D-xylose <=> UDP-L-arabinose. UDP-L-arabinose <=> UDP-D-xylose (R01473, EC 5.1.3.5). Catalysed by UDP-arabinose 4-epimerase: galE (C1M53_17205).

UDP-ManNAcA biosynthesis, UDP-GlcNAc => UDP-ManNAcA (module M01014, complete in this genome)
1. UDP-N-acetyl-alpha-D-glucosamine <=> UDP-N-acetyl-D-mannosamine (R00420, EC 5.1.3.14). Catalysed by UDP-N-acetylglucosamine 2-epimerase (non-hydrolysing): C1M53_04365.
2. UDP-N-acetyl-D-mannosamine => UDP-N-acetyl-D-mannosaminouronate. UDP-N-acetyl-D-mannosamine + 2 NAD+ + H2O <=> UDP-N-acetyl-D-mannosaminouronate + 2 NADH + 2 H+ (R03317, EC 1.1.1.336). Catalysed by UDP-N-acetyl-D-mannosaminuronic acid dehydrogenase: C1M53_04360.

UDP-ManNAc3NAcA biosynthesis, UDP-GlcNAc => UDP-ManNAc3NAcA (module M01035, partly present)
1. UDP-N-acetyl-alpha-D-glucosamine => UDP-N-acetyl-2-amino-2-deoxy-D-glucuronate. UDP-N-acetyl-alpha-D-glucosamine + 2 NAD+ + H2O <=> UDP-N-acetyl-2-amino-2-deoxy-D-glucuronate + 2 NADH + 2 H+ (R00421, EC 1.1.1.136). Catalysed by UDP-N-acetyl-D-glucosamine dehydrogenase: C1M53_01205.
2. UDP-N-acetyl-2-amino-2-deoxy-D-glucuronate => UDP-2-acetamido-2-deoxy-alpha-D-ribo-hex-3-uluronate. Reaction R10140. No gene is listed for this step.
3. UDP-2-acetamido-2-deoxy-alpha-D-ribo-hex-3-uluronate => UDP-2-acetamido-3-amino-2,3-dideoxy-alpha-D-glucuronate. UDP-2-acetamido-2-deoxy-alpha-D-ribo-hex-3-uluronate + L-Glutamate <=> UDP-2-acetamido-3-amino-2,3-dideoxy-alpha-D-glucuronate + 2-Oxoglutarate (R10141, EC 2.6.1.98). Catalysed by UDP-2-acetamido-2-deoxy-ribo-hexuluronate aminotransferase: C1M53_01115, C1M53_01140.
4. UDP-2-acetamido-3-amino-2,3-dideoxy-alpha-D-glucuronate => UDP-2,3-diacetamido-2,3-dideoxy-alpha-D-glucuronate. Acetyl-CoA + UDP-2-acetamido-3-amino-2,3-dideoxy-alpha-D-glucuronate <=> CoA + UDP-2,3-diacetamido-2,3-dideoxy-alpha-D-glucuronate (R10100, EC 2.3.1.201). Catalysed by UDP-2-acetamido-3-amino-2,3-dideoxy-glucuronate N-acetyltransferase: C1M53_01165.
5. UDP-2,3-diacetamido-2,3-dideoxy-alpha-D-glucuronate <=> UDP-2,3-diacetamido-2,3-dideoxy-alpha-D-mannuronate (R09600, EC 5.1.3.23). Catalysed by UDP-GlcNAc3NAcA epimerase: C1M53_01175.

UDP-MurNAc biosynthesis, anhMurNAc => UDP-MurNAc (module M00996, partly present)
1. 1,6-Anhydro-N-acetyl-beta-muramate => N-Acetylmuramic acid 6-phosphate. ATP + 1,6-Anhydro-N-acetyl-beta-muramate + H2O <=> ADP + N-Acetylmuramic acid 6-phosphate (R12755, EC 2.7.1.170). Catalysed by anhydro-N-acetylmuramic acid kinase: C1M53_31270.
2. N-Acetylmuramic acid 6-phosphate => N-Acetylmuramate. Reaction R11785. No gene is listed for this step.
3. N-Acetylmuramate => N-Acetylmuramic acid alpha-1-phosphate. N-Acetylmuramate + ATP <=> N-Acetylmuramic acid alpha-1-phosphate + ADP (R11024, EC 2.7.1.221). Catalysed by N-acetylmuramate 1-kinase: C1M53_09995.
4. N-Acetylmuramic acid alpha-1-phosphate => UDP-N-acetylmuramate. N-Acetylmuramic acid alpha-1-phosphate + UTP <=> UDP-N-acetylmuramate + Diphosphate (R11025, EC 2.7.7.99). Catalysed by N-acetyl-alpha-D-muramate 1-phosphate uridylyltransferase: C1M53_09990.

CMP-KDO biosynthesis, ribulose-5P => CMP-KDO (module M00063, partly present)
1. D-Ribulose 5-phosphate => D-Arabinose 5-phosphate. D-Arabinose 5-phosphate <=> D-Ribulose 5-phosphate (R01530, EC 5.3.1.13). Catalysed by arabinose-5-phosphate isomerase: C1M53_17965.
2. D-Arabinose 5-phosphate => 3-Deoxy-D-manno-octulosonate 8-phosphate. Reaction R03254. No gene is listed for this step.
3. 3-Deoxy-D-manno-octulosonate 8-phosphate => 3-Deoxy-D-manno-octulosonate. Reaction R03350. No gene is listed for this step.
4. 3-Deoxy-D-manno-octulosonate => CMP-3-deoxy-D-manno-octulosonate. CTP + 3-Deoxy-D-manno-octulosonate <=> Diphosphate + CMP-3-deoxy-D-manno-octulosonate (R03351, EC 2.7.7.38). Catalysed by 3-deoxy-manno-octulosonate cytidylyltransferase (CMP-KDO synthetase): C1M53_11185.

GDP-DDmanHep biosynthesis, sedoheptulose-7P => GDP-DDmanHep (module M01028, partly present)
1. Sedoheptulose 7-phosphate <=> D-glycero-alpha-D-manno-Heptose 7-phosphate (R09769, EC 5.3.1.28). Catalysed by D-sedoheptulose 7-phosphate isomerase: C1M53_20395.
2. D-glycero-alpha-D-manno-Heptose 7-phosphate => D-glycero-alpha-D-manno-Heptose 1,7-bisphosphate. Reaction R09770. No gene is listed for this step.
3. D-glycero-alpha-D-manno-Heptose 1,7-bisphosphate => D-glycero-alpha-D-manno-Heptose 1-phosphate. D-glycero-alpha-D-manno-Heptose 1,7-bisphosphate + H2O <=> D-glycero-alpha-D-manno-Heptose 1-phosphate + Orthophosphate (R09771, EC 3.1.3.83). Catalysed by D-glycero-D-manno-heptose 1,7-bisphosphate phosphatase: C1M53_20400.
4. D-glycero-alpha-D-manno-Heptose 1-phosphate => GDP-D-glycero-alpha-D-manno-heptose. Reaction R09772. No gene is listed for this step.

Further reactions
  UDP-N-acetyl-alpha-D-glucosamine => UDP-2-acetamido-2,6-dideoxy-beta-L-arabino-hexos-4-ulose. UDP-N-acetyl-alpha-D-glucosamine <=> UDP-2-acetamido-2,6-dideoxy-beta-L-arabino-hexos-4-ulose + H2O (R09697, EC 4.2.1.115). Catalysed by UDP-N-acetylglucosamine 4,6-dehydratase: pseB (C1M53_01250).
  UDP-N-acetyl-alpha-D-glucosamine => UDP-2-acetamido-4-dehydro-2,6-dideoxyglucose. UDP-N-acetyl-alpha-D-glucosamine <=> UDP-2-acetamido-4-dehydro-2,6-dideoxyglucose + H2O (R10266, EC 4.2.1.135). Catalysed by UDP-N-acetylglucosamine 4,6-dehydratase: C1M53_01135.
  D-Mannose 6-phosphate <=> D-Mannose 1-phosphate (R01818, EC 5.4.2.8). Catalysed by phosphomannomutase / phosphoglucomutase: C1M53_01000.
  UDP-glucuronate <=> UDP-D-galacturonate (R01385, EC 5.1.3.6). Catalysed by UDP-glucuronate 4-epimerase: C1M53_01320.
  UDP-glucose <=> UDP-alpha-D-galactose (R00291, EC 5.1.3.2). Catalysed by UDP-glucose 4-epimerase: galE (C1M53_23620).
  D-Glucose 1-phosphate => ADP-glucose. ATP + D-Glucose 1-phosphate <=> Diphosphate + ADP-glucose (R00948, EC 2.7.7.27). Catalysed by glucose-1-phosphate adenylyltransferase: glgC (C1M53_01070).
  alpha-D-Glucose 6-phosphate <=> D-Fructose 6-phosphate (R13199, EC 5.3.1.9). Catalysed by glucose-6-phosphate isomerase: C1M53_09200.
  N-Acetyl-D-glucosamine => N-Acetyl-alpha-D-glucosamine 1-phosphate. N-Acetyl-D-glucosamine + ATP <=> N-Acetyl-alpha-D-glucosamine 1-phosphate + ADP (R08968, EC 2.7.1.162, 2.7.1.-). Catalysed by N-acetylmuramate 1-kinase: C1M53_09995.
  D-Fructose => D-Fructose 6-phosphate. ATP + D-Fructose <=> ADP + D-Fructose 6-phosphate (R00760, EC 2.7.1.4). Catalysed by fructokinase: C1M53_01110.

Modules complete in this genome
  ADP-LDmanHep biosynthesis, sedoheptulose-7P => ADP-LDmanHep (M00064)
  UDP-Glc biosynthesis, Glc => UDP-Glc (M00549)
  UDP-GlcNAc biosynthesis, prokaryotes, Fru-6P => UDP-GlcNAc (M00909)
  UDP-MurNAc biosynthesis, Fru-6P => UDP-MurNAc (M00995)
  UDP-Xyl/L-Ara biosynthesis, UDP-Glc => UDP-Xyl => UDP-L-Ala (M00997)
  UDP-GlcA/GalA biosynthesis, UDP-Glc => UDP-GlcA => UDP-GalA (M00999)
  UDP-ManNAcA biosynthesis, UDP-GlcNAc => UDP-ManNAcA (M01014)
